gramicidin S biosynthesis in an organism or community that the file does not name
Subsystem of metaCycRxns (SysBioChalmers/RAVEN), a genome-scale metabolic model of an organism or community that the file does not name. It holds 3 reactions.

- ATP + ACP + L-Phenylalanine => AMP + (3R)-3-amino-4-phenylbutan-2-one-[NRPS-pcp] + PPi. RXN-9676, no gene assigned.
- 4 ATP + (3R)-3-amino-4-phenylbutan-2-one-[NRPS-pcp] + Ornithine + L-Leucine + L-Proline + L-Valine => 4 AMP + 5-amino-2-(2-{[1-(2-amino-3-phenylpropanoyl)pyrrolidin-2-yl]formamido}-3-methylbutanamido)-N-(5-methyl-2-oxohexan-3-yl)pentanamide-[acp] + 4 PPi + 4 H+. RXN-9677, no gene assigned.
- 2 5-amino-2-(2-{[1-(2-amino-3-phenylpropanoyl)pyrrolidin-2-yl]formamido}-3-methylbutanamido)-N-(5-methyl-2-oxohexan-3-yl)pentanamide-[acp] => Gramicidin S + 2 ACP + 2 H+. RXN-9678, no gene assigned.